One subsystem of Lactobacillus delbrueckii subsp. indicus strain JCM 15610 (Tjmoutinho/Lactobacillus), a genome-scale metabolic model of Lactobacillus delbrueckii subsp. indicus: 16 reactions and 2 genes.
The model file names no subsystems; reactions are grouped by the subsystem or pathway that their identifiers have in BiGG, VMH, KEGG or MetaCyc, so a group may be only a fragment of its pathway.

1. cobyrinate:L-glutamine amido-ligase (ADP-forming), EC 6.3.5.11
   2 H2O + 2 ATP + 2 L-Glutamine + Cobyrinate <=> 2 ADP + 2 Phosphate + 2 L-Glutamate + 2 H+ + Cob(II)yrinate diamide  (cytosol)
   Genes: 249265_._4_._peg_._202

2. L-Glutamate:tRNA(Glu) ligase (AMP-forming), EC 6.1.1.17, 6.1.1.24
   ATP + L-Glutamate + tRNA-Glu => PPi + AMP + H+ + L-Glutamyl-tRNA-Glu  (cytosol)
   Genes: 249265_._4_._peg_._1562

3. protoheme ferro-lyase (protoporphyrin-forming), EC 4.99.1.1
   Heme + 2 H+ => Protoporphyrin + Fe2+  (cytosol)

4. Protoporphyrinogen-IX:oxygen oxidoreductase, EC 1.3.3.4
   6 H2O + 2 Protoporphyrin => 3 O2 + 2 ProtoporphyrinogenIX  (cytosol)

5. Coproporphyrinogen:oxygen oxidoreductase(decarboxylating), EC 1.3.3.3
   2 H2O + 2 CO2 + ProtoporphyrinogenIX => O2 + 2 H+ + CoproporphyrinogenIII  (cytosol)

6. Uroporphyrinogen-III carboxy-lyase, EC 4.1.1.37
   4 CO2 + CoproporphyrinogenIII => 4 H+ + UroporphyrinogenIII  (cytosol)

7. S-Adenosyl-L-methionine:uroporphyrin-III C-methyltransferase, EC 2.1.1.107
   2 S-Adenosyl-L-methionine + UroporphyrinogenIII => 2 S-Adenosyl-homocysteine + H+ + Precorrin 2  (cytosol)

8. S-Adenosyl-L-methionine:uroporphyrin-III C-methyltransferase, EC 1.3.1.76
   NAD + Precorrin 2 => NADH + 2 H+ + Sirohydrochlorin  (cytosol)

9. S-Adenosyl-L-methionine:uroporphyrin-III C-methyltransferase, EC 4.99.1.4
   Sirohydrochlorin + Fe2+ => 2 H+ + Siroheme  (cytosol)

10. Nicotinate-nucleotide:dimethylbenzimidazole phospho-D-ribosyltransferase, EC 2.4.2.21
   Nicotinate ribonucleotide + Dimethylbenzimidazole => H+ + Niacin + alpha-Ribazole 5'-phosphate  (cytosol)

11. alpha-ribazole 5-phosphate phosphatase, EC 3.1.3.73
   H2O + alpha-Ribazole 5'-phosphate => Phosphate + alpha-Ribazole  (cytosol)

12. Adenosylcobalamin 5'-phosphate synthase, EC 2.7.8.26
   alpha-Ribazole + Adenosylcobinamide-GDP => H+ + GMP + Calomide  (cytosol)

13. Fe(II):oxygen oxidoreductase, EC 1.16.3.1
   2 H2O + 4 fe3 => O2 + 4 H+ + 4 Fe2+  (cytosol)

14. ATP:cobinamide Cobeta-adenosyltransferase, EC 2.5.1.17
   ATP + H+ + Cobinamide => Triphosphate + Adenosyl cobinamide  (cytosol)

15. Adenosyl cobinamide kinase, EC 2.7.1.156
   ATP + Adenosyl cobinamide => ADP + H+ + Adenosyl cobinamide phosphate  (cytosol)

16. Adenosyl cobinamide phosphate guanyltransferase, EC 2.7.7.62
   GTP + Adenosyl cobinamide phosphate => PPi + H+ + Adenosylcobinamide-GDP  (cytosol)

Subsystem: Porphyrin and chlorophyll metabolism